Lactobacillus_coryniformis_subsp_coryniformis_CECT_5711 (opencobra/cobratoolbox): Urea cycle
Organism: Loigolactobacillus coryniformis
6 reactions and 8 genes.

reaction | equation | compartment | EC | gene rule | PMID
N-acetylglutamate synthase | Acetyl-CoA + L-glutamate(1-) -> N-acetyl-L-glutamate(2-) + Coenzyme A + proton | cytosol | 2.3.1.1 | g.25201.CDS.623 | -
Acetylornithine deacetylase, reversible | N(2)-acetyl-L-ornithine + Water <-> acetate + Ornithine | cytosol | - | g.25201.CDS.522 or g.25201.CDS.89 or g.25201.CDS.2303 or g.25201.CDS.46 | -
ornithine carbamoyltransferase | Carbamoyl phosphate + Ornithine <-> L-citrulline + proton + hydrogenphosphate | cytosol | 2.1.3.3 | g.25201.CDS.980 | -
Ornithine Decarboxylase | proton + Ornithine -> carbon dioxide + Putrescine | cytosol | 4.1.1.17 | g.25201.CDS.586 | -
N-acetyl-g-glutamyl-phosphate reductase | 2-acetamido-5-oxopentanoate + Nicotinamide adenine dinucleotide phosphate + hydrogenphosphate <-> N-acetyl-L-gamma-glutamyl phosphate(3-) + proton + Nicotinamide adenine dinucleotide phosphate - reduced | cytosol | 1.2.1.38 | g.25201.CDS.993 | -
L-Glutamate 5-Semialdehyde Dehydratase (Spontaneous) | L-Glutamate 5-semialdehyde -> 1-Pyrroline-5-carboxylate + Water + proton | cytosol | - | unknown gene | -